EMBL GEMs Blautia obeum ATCC 29174: Lysine biosynthesis
Organism: Blautia obeum ATCC 29174
3 reactions and 1 gene.
The model file names no subsystems; reactions are grouped by the subsystem or pathway that their identifiers have in BiGG, VMH, KEGG or MetaCyc, so a group may be only a fragment of its pathway.

1. L-2,3,4,5-tetrahydrodipicolinate N2-acetyltransferase (THPAT), EC 2.3.1.89
   Acetyl-CoA + H2O + 2,3,4,5-Tetrahydrodipicolinate -> CoA + N-Acetyl-L-2-amino-6-oxopimelate  (cytosol)

2. E N-acetyl-L,L-diaminopimelate aminotransferase (ADAPAT), EC 2.6.1.-
   L-Glutamate + N-Acetyl-L-2-amino-6-oxopimelate <-> 2-Oxoglutarate + N6-Acetyl-LL-2,6-diaminoheptanedioate  (cytosol)
   Genes: NQ503_RS03205

3. N-acetyl-L,L-diaminopimelate deacetylase (DAPDA), EC 3.5.1.47
   H2O + N6-Acetyl-LL-2,6-diaminoheptanedioate <-> LL-2,6-Diaminoheptanedioate + Acetate  (cytosol)